Lactobacillus_reuteri_CF48_3A_ (opencobra/cobratoolbox): Vitamin B6 metabolism
Organism: Limosilactobacillus reuteri CF48-3A
7 reactions and 2 genes.

1. 4-Hydroxy-L-threonine synthase, EC 4.2.3, 4.2.3.1
   H2O + O-Phospho-4-hydroxy-L-threonine → 4-Hydroxy-L-threonine + phosphate  (cytosol)
   Genes: 525341.3.peg.1731

2. 4-hydroxythreonine-4-phosphate dehydrogenase
   H+ + 2-Amino-3-oxo-4-phosphonooxybutyrate → CO2 + 3-Amino-2-oxopropyl phosphate  (cytosol)

3. Erythrose 4-phosphate dehydrogenase, EC 1.2.1.72
   H2O + NAD+ + D-Erythrose 4-phosphate ⇌ 2 H+ + NADH + 4-Phospho-D-erythronate  (cytosol)
   Genes: 525341.3.peg.505

4. pyridoxal kinase, EC 2.7.1.35
   ATP + Pyridoxal → H+ + ADP + Pyridoxal 5'-phosphate  (cytosol)

5. pyridoxine kinase, EC 2.7.1.35
   ATP + Pyridoxine → H+ + ADP + Pyridoxine 5'-phosphate  (cytosol)

6. pyridoxine 5'-phosphate oxidase
   O2 + Pyridoxine 5'-phosphate → Hydrogen peroxide + Pyridoxal 5'-phosphate  (cytosol)

7. pyridoxine 5-phosphate oxidase (anaerboic
   NAD+ + Pyridoxine 5'-phosphate → H+ + NADH + Pyridoxal 5'-phosphate  (cytosol)